One subsystem of 1321939.6 (emmamglass/PATHGENN), a genome-scale metabolic model of Helicobacter pylori UM037: 40 reactions and 11 genes.
The model file names no subsystems; reactions are grouped by the subsystem or pathway that their identifiers have in BiGG, VMH, KEGG or MetaCyc, so a group may be only a fragment of its pathway.
The model names genes by KEGG entries, such as hpyi:K750_01535. These are probably homologs, not this organism's own genes.

1. Fatty-Acid Synthase, EC 2.3.1.85, 2.3.1.86, 4.2.1.58
   (R)-3-Hydroxyoctanoyl-[acyl-carrier protein] <-> (2E)-Octenoyl-[acp] + H2O  (cytosol)
   Genes: hpyi:K750_01535

2. Enoyl-[Acyl-Carrier-Protein] Reductase (Nadph) (N-C8:0), EC 1.3.1.10, 1.3.1.39, 2.3.1.85
   NADPH + H+ + (2E)-Octenoyl-[acp] <-> NADP + Octanoyl-ACP  (cytosol)
   Genes: hpyi:K750_07580

3. 3-oxo-decanoyl-[acyl-carrier protein] synthase, EC 2.3.1.179, 2.3.1.180, 2.3.1.41
   Octanoyl-ACP + Malonyl-acyl-carrierprotein- <-> 3-oxodecanoyl-acp + CO2 + ACP  (cytosol)
   Genes: hpyi:K750_05070

4. (3R)-3-Hydroxydecanoyl-[acyl-carrier-protein]:NADP+ oxidoreductase, EC 1.1.1.100, 2.3.1.85, 2.3.1.86
   NADP + (R)-3-Hydroxydecanoyl-[acyl-carrier protein] <-> NADPH + H+ + 3-oxodecanoyl-acp  (cytosol)
   Genes: pmx:PERMA_1399 or hph:HPLT_02785

5. 3-oxo-hexanoyl-[acyl-carrier protein] synthase, EC 2.3.1.179, 2.3.1.180, 2.3.1.41
   Butyryl-ACP + Malonyl-acyl-carrierprotein- <-> 3-Oxohexanoyl-[acp] + ACP + CO2  (cytosol)
   Genes: hpyi:K750_05070

6. 3-Hydroxyhexanoyl-[Acyl-Carrier Protein] Reductase, EC 1.1.1.100, 2.3.1.85, 2.3.1.86
   NADP + D-3-Hydroxyhexanoyl-[acp] <-> NADPH + 3-Oxohexanoyl-[acp]  (cytosol)
   Genes: pmx:PERMA_1399 or hph:HPLT_02785

7. 3-oxoacyl-[acyl-carrier-protein] synthase, EC 2.3.1.179, 2.3.1.180, 2.3.1.41
   Myristoyl-ACP + Malonyl-acyl-carrierprotein- <-> 3-oxohexadecanoyl-acp + CO2 + ACP  (cytosol)
   Genes: hpyi:K750_05070

8. (3R)-3-Hydroxypalmitoyl-[acyl-carrier-protein]:NADP+ oxidoreductase, EC 1.1.1.100, 2.3.1.85, 2.3.1.86
   NADP + 2 H+ + R-3-hydroxypalmitoyl-acyl-carrierprotein- <-> NADPH + 3-oxohexadecanoyl-acp  (cytosol)
   Genes: pmx:PERMA_1399 or hph:HPLT_02785

9. Beta-Ketoacyl-Acp Synthetase, EC 2.3.1.179, 2.3.1.180, 2.3.1.41
   Dodecanoyl-ACP + Malonyl-acyl-carrierprotein- <-> 3-oxotetradecanoyl-acp + CO2 + ACP  (cytosol)
   Genes: hpyi:K750_05070

10. 3-Oxo-Meristoyl-[Acyl-Carrier Protein] Reductase, EC 1.1.1.100, 2.3.1.85, 2.3.1.86
   NADP + HMA <-> NADPH + 3-oxotetradecanoyl-acp  (cytosol)
   Genes: pmx:PERMA_1399 or hph:HPLT_02785

11. 3-oxo-octanoyl-[acyl-carrier protein] synthase, EC 2.3.1.179, 2.3.1.180, 2.3.1.41
   Hexanoyl-ACP + H+ + Malonyl-acyl-carrierprotein- <-> 3-oxooctanoyl-acp + CO2 + ACP  (cytosol)
   Genes: hpyi:K750_05070

12. (3R)-3-Hydroxyoctanoyl-[acyl-carrier-protein]:NADP+ oxidoreductase, EC 1.1.1.100, 2.3.1.85, 2.3.1.86
   NADP + (R)-3-Hydroxyoctanoyl-[acyl-carrier protein] <-> NADPH + H+ + 3-oxooctanoyl-acp  (cytosol)
   Genes: pmx:PERMA_1399 or hph:HPLT_02785

13. Acetoacetyl-[Acyl-Carrier Protein] Synthase, EC 2.3.1.179, 2.3.1.180, 2.3.1.41
   Acetyl-ACP + Malonyl-acyl-carrierprotein- <-> Acetoacetyl-ACP + CO2 + ACP  (cytosol)
   Genes: hpyi:K750_05070

14. (3R)-3-Hydroxybutanoyl-[acyl-carrier protein]:NADP+ oxidoreductase, EC 1.1.1.100, 2.3.1.85, 2.3.1.86
   NADP + (R)-3-Hydroxybutanoyl-[acyl-carrier protein] <-> NADPH + Acetoacetyl-ACP  (cytosol)
   Genes: pmx:PERMA_1399 or hph:HPLT_02785

15. 3-oxo-dodecanoyl-[acyl-carrier protein] synthase, EC 2.3.1.179, 2.3.1.180, 2.3.1.41
   Decanoyl-ACP + Malonyl-acyl-carrierprotein- <-> 3-oxododecanoyl-acp + CO2 + ACP  (cytosol)
   Genes: hpyi:K750_05070

16. 3-Oxo-Dodecanoyl-[Acyl-Carrier Protein] Reductase, EC 1.1.1.100, 2.3.1.85, 2.3.1.86
   NADP + D-3-Hydroxydodecanoyl-[acp] <-> NADPH + 3-oxododecanoyl-acp  (cytosol)
   Genes: pmx:PERMA_1399 or hph:HPLT_02785

17. 3-Oxoacyl-[Acyl-Carrier-Protein] Synthase Homolog, EC 2.3.1.-, 2.3.1.179, 2.3.1.41
   hexadecanoyl-acp + H+ + Malonyl-acyl-carrierprotein- <-> 3-Oxostearoyl-[acp] + CO2 + ACP  (cytosol)
   Genes: hpyi:K750_05070

18. FabD, EC 2.3.1.39, 2.3.1.85, 2.3.1.86
   H+ + Malonyl-CoA + ACP <-> CoA + Malonyl-acyl-carrierprotein-  (cytosol)
   Genes: hpyi:K750_09395

19. acetyl-CoA:[acyl-carrier-protein] S-acetyltransferase, EC 2.3.1.179, 2.3.1.180, 2.3.1.38
   Acetyl-CoA + ACP -> CoA + Acetyl-ACP  (cytosol)

20. Trans Oct-2-Enoyl-[Acp] Reductase, EC 1.3.1.9, 2.3.1.86
   NAD + Octanoyl-ACP <-> NADH + H+ + (2E)-Octenoyl-[acp]  (cytosol)
   Genes: hpyi:K750_07580

21. Fatty-Acid Synthase, EC 2.3.1.85, 2.3.1.86, 4.2.1.58
   D-3-Hydroxyhexanoyl-[acp] <-> (2E)-Hexenoyl-[acp] + H2O  (cytosol)
   Genes: hpyi:K750_01535

22. Enoyl-[Acyl-Carrier-Protein] Reductase (Nadph) (N-C6:0), EC 1.3.1.10, 1.3.1.39, 2.3.1.85
   NADPH + H+ + (2E)-Hexenoyl-[acp] <-> NADP + Hexanoyl-ACP  (cytosol)
   Genes: hpyi:K750_07580

23. Trans Hex-2-Enoyl-[Acp]-Reductase, EC 1.3.1.9, 2.3.1.86
   NAD + Hexanoyl-ACP <-> NADH + H+ + (2E)-Hexenoyl-[acp]  (cytosol)
   Genes: hpyi:K750_07580

24. Fatty-Acid Synthase, EC 2.3.1.85, 2.3.1.86, 4.2.1.58
   (R)-3-Hydroxydecanoyl-[acyl-carrier protein] <-> (2E)-Decenoyl-[acp] + H2O + H+  (cytosol)
   Genes: hpyi:K750_01535

25. 2enoyl-acp reductase (c10:0), EC 1.3.1.9, 2.3.1.86
   NAD + Decanoyl-ACP <-> NADH + 2 H+ + (2E)-Decenoyl-[acp]  (cytosol)
   Genes: hpyi:K750_07580

26. Enoyl-[Acyl-Carrier-Protein] Reductase (Nadph) (N-C10:0), EC 1.3.1.10, 2.3.1.85
   NADPH + 2 H+ + (2E)-Decenoyl-[acp] <-> NADP + Decanoyl-ACP  (cytosol)
   Genes: hpyi:K750_07580

27. Crotonoyl-[Acyl-Carrier-Protein] Hydratase, EC 4.2.1.58
   (R)-3-Hydroxybutanoyl-[acyl-carrier protein] <-> But-2-enoyl-[acyl-carrier protein] + H2O  (cytosol)
   Genes: hpyi:K750_01535

28. 2enoyl-acp reductase (c4:0), EC 1.3.1.9, 2.3.1.86
   NAD + Butyryl-ACP <-> NADH + 2 H+ + But-2-enoyl-[acyl-carrier protein]  (cytosol)
   Genes: hpyi:K750_07580

29. Enoyl-[Acyl-Carrier-Protein] Reductase (Nadph) (N-C4:0), EC 1.3.1.10
   NADPH + 2 H+ + But-2-enoyl-[acyl-carrier protein] <-> NADP + Butyryl-ACP  (cytosol)
   Genes: hpyi:K750_07580

30. Fatty-Acid Synthase, EC 2.3.1.85, 2.3.1.86, 4.2.1.58
   D-3-Hydroxydodecanoyl-[acp] <-> (2E)-Dodecenoyl-[acp] + H2O  (cytosol)
   Genes: hpyi:K750_01535

31. Trans Dodec-2-Enoyl-[Acp] Reductase, EC 1.3.1.9, 2.3.1.86
   NAD + Dodecanoyl-ACP <-> NADH + 2 H+ + (2E)-Dodecenoyl-[acp]  (cytosol)
   Genes: hpyi:K750_07580

32. Enoyl-[Acyl-Carrier-Protein] Reductase (Nadph) (N-C12:0), EC 1.3.1.10, 1.3.1.39, 2.3.1.85
   NADPH + 2 H+ + (2E)-Dodecenoyl-[acp] <-> NADP + Dodecanoyl-ACP  (cytosol)
   Genes: hpyi:K750_07580

33. Fatty-Acid Synthase, EC 2.3.1.85, 2.3.1.86, 4.2.1.59
   HMA <-> (2E)-Tetradecenoyl-[acp] + H2O  (cytosol)
   Genes: hpyi:K750_01535

34. C-acyltransferase(decarboxylating, oxoacyl- and enoyl-reducing), EC 1.3.1.9, 2.3.1.86
   NAD + Myristoyl-ACP <-> NADH + 2 H+ + (2E)-Tetradecenoyl-[acp]  (cytosol)
   Genes: hpyi:K750_07580

35. C-acyltransferase(decarboxylating, oxoacyl- and enoyl-reducing and, EC 1.3.1.10, 2.3.1.85
   NADP + Myristoyl-ACP <-> NADPH + 2 H+ + (2E)-Tetradecenoyl-[acp]  (cytosol)
   Genes: hpyi:K750_07580

36. Fatty-Acid Synthase, EC 2.3.1.85, 2.3.1.86, 4.2.1.61
   R-3-hydroxypalmitoyl-acyl-carrierprotein- + 2 H+ <-> (2E)-Hexadecenoyl-[acp] + H2O  (cytosol)
   Genes: hpyi:K750_01535

37. Hexadecanoyl-[Acyl-Carrier Protein:Malonyl-Coa, EC 1.3.1.10, 2.3.1.85
   NADPH + H+ + (2E)-Hexadecenoyl-[acp] <-> NADP + hexadecanoyl-acp  (cytosol)
   Genes: hpyi:K750_07580

38. 2enoyl-acp reductase (c16:0), EC 1.3.1.9, 2.3.1.86
   NAD + hexadecanoyl-acp <-> NADH + H+ + (2E)-Hexadecenoyl-[acp]  (cytosol)
   Genes: hpyi:K750_07580

39. ACCOACr, EC 6.4.1.2
   Acetyl-CoA + ATP + H2CO3 -> Malonyl-CoA + ADP + Phosphate + H+  (cytosol)
   Genes: hpl:HPB8_418 or hpyi:K750_06550 or hpyi:K750_06995 or hcn:HPB14_03905

40. Acyl-Coenzyme A Ligase, EC 6.2.1.3
   Palmitate + ATP + CoA -> Palmitoyl-CoA + PPi + AMP + H+  (cytosol)
   Genes: ful:C4N20_00865

Genes: hpyi:K750_01535, hpl:HPB8_418, hpyi:K750_06550, hpyi:K750_06995, hcn:HPB14_03905, hpyi:K750_05070, hpyi:K750_07580, pmx:PERMA_1399, hph:HPLT_02785, ful:C4N20_00865, hpyi:K750_09395

Subsystem: Fatty acid biosynthesis